Inorganic Ion Transport and Metabolism in an organism or community that the file does not name
Subsystem of B_fragilis_HM_712 (behzadk/ParaGEM), a genome-scale metabolic model of an organism or community that the file does not name. It holds 23 reactions and 16 genes.
The model file names no subsystems; reactions are grouped by the subsystem or pathway that their identifiers have in BiGG, VMH, KEGG or MetaCyc, so a group may be only a fragment of its pathway.

- Calcium [cytosol] + Sodium [periplasm] <-> Sodium [cytosol] + Calcium [periplasm]. Calcium / sodium antiporter (1:1), encoded by EIY54463_1.
- H+ [cytosol] + 2 Chloride [periplasm] -> 2 Chloride [cytosol] + H+ [periplasm]. Chloride transport out via proton antiport (2:1) (periplasm), encoded by EIY42870_1 or EIY50414_1.
- Co2+ [cytosol] + H+ [periplasm] -> H+ [cytosol] + Co2+ [periplasm]. Cobalt (Co+2) transport out via proton antiport (periplasm), encoded by EIY46447_1.
- Cu2+ [periplasm] -> Cu2+ [cytosol]. Copper transport in via permease (no H+), no gene assigned.
- Enterochelin + 3 H2O -> 3 2,3-dihydroxybenzoylserine + 3 H+ in the cytosol. Enterochelin Esterase (EC 3.1.1), no gene assigned.
- ATP [cytosol] + H2O [cytosol] + Fe2+ [periplasm] -> ADP [cytosol] + Fe2+ [cytosol] + H+ [cytosol] + Phosphate [cytosol]. Iron (II) transport via ABC system (periplasm), encoded by EIY41528_1.
- ATP [cytosol] + H2O [cytosol] + Magnesium [periplasm] -> ADP [cytosol] + H+ [cytosol] + Magnesium [cytosol] + Phosphate [cytosol]. Magnesium (Mg+2) ABC transporter (ubtake, periplasm) (EC 3.6.3.2), encoded by EIY44388_1 or EIY53893_1.
- Mn2+ [cytosol] + H+ [periplasm] -> H+ [cytosol] + Mn2+ [periplasm]. Manganese (Mn+2) transport out via proton antiport (periplasm), encoded by EIY46447_1.
- Nitrous oxide [periplasm] <-> Nitrous oxide [cytosol]. Nitrious oxide transport (diffusion), spontaneous (no gene).
- Sodium [cytosol] + H+ [periplasm] -> H+ [cytosol] + Sodium [periplasm]. Sodium transport out via proton antiport (cytoplasm to periplasm), encoded by EIY45732_1 or EIY51298_1 or EIY53217_1.
- Ammonium [periplasm] <-> Ammonium [cytosol]. Ammonia reversible transport (periplasm), spontaneous (no gene).
- ATP [cytosol] + H2O [cytosol] + Salmochelin-S4-Fe-III [periplasm] -> ADP [cytosol] + H+ [cytosol] + Phosphate [cytosol] + Salmochelin-S4-Fe-III [cytosol]. Salmochelin S4 Fe III transport via ABC system periplasm, no gene assigned.
- Reduced riboflavin + 2 Salmochelin-S4-Fe-III -> 2 Fe2+ + 2 H+ + Riboflavin + 2 Salmochelin-S4 in the cytosol. Salmochelin S4 Fe III reduction Fe III unloading, no gene assigned.
- H+ [periplasm] + Salmochelin-S4 [periplasm] -> H+ [cytosol] + Salmochelin-S4 [extracellular space]. Salmochelin S4 transport secretion periplasm, no gene assigned.
- H+ [periplasm] + Sulfate [periplasm] -> H+ [cytosol] + Sulfate [cytosol]. Sulfate transport in via proton symport (periplasm to cytoplasm), no gene assigned.
- ATP [cytosol] + H2O [cytosol] + Zinc [cytosol] -> ADP [cytosol] + H+ [cytosol] + Phosphate [cytosol] + Zinc [periplasm]. Zinc (Zn+2) ABC transporter, efflux (periplasm) (EC 3.6.3.5), encoded by EIY50502_1.
- Zinc [cytosol] + H+ [periplasm] -> H+ [cytosol] + Zinc [periplasm]. Zinc (Zn+2) transport out via proton antiport (periplasm), encoded by EIY46447_1.
- Cadmium [cytosol] + H+ [periplasm] -> H+ [cytosol] + Cadmium [periplasm]. Cadmium (Cd+2) transport out via proton antiport (periplasm), encoded by EIY46447_1.
- Cadmium [periplasm] -> Cadmium [cytosol]. Cadmium (+2) transport in via permease (no H+), no gene assigned.
- H+ [periplasm] + Potassium [periplasm] -> H+ [cytosol] + Potassium [cytosol]. Potassium transport in via proton symport (periplasm), encoded by EIY44385_1 or EIY51409_1 or (EIY45311_1 and EIY51409_1).
- Potassium [cytosol] + H+ [periplasm] -> H+ [cytosol] + Potassium [periplasm]. Potassium transport out via proton antiport (periplasm), encoded by EIY44354_1 or EIY50513_1 or EIY51298_1.
- Nickel [cytosol] + H+ [periplasm] -> H+ [cytosol] + Nickel [periplasm]. Nickle (Ni+2) transport out via proton antiport (periplasm), encoded by EIY46447_1.
- ATP [cytosol] + H2O [cytosol] + Nickel [periplasm] -> ADP [cytosol] + H+ [cytosol] + Nickel [cytosol] + Phosphate [cytosol]. Nickel transport via ABC system (uptake, periplasm) (EC 3.6.3.24), encoded by EIY53893_1.

Genes: EIY54463_1, EIY46447_1, EIY42870_1, EIY50414_1, EIY41528_1, EIY44385_1, EIY51409_1, EIY45311_1, EIY44354_1, EIY50513_1, EIY51298_1, EIY44388_1, EIY53893_1, EIY45732_1, EIY53217_1, EIY50502_1